Metabolic pathways - Nocardioides marmotae (part 2 of 5)
KEGG pathway nmar01100
Organism: Nocardioides marmotae (Prokaryotes > Bacteria > Actinomycetota > Nocardioides)
Genes are placed on KEGG's reference pathway by orthology. The organism may not use every step.
Only part of this genome's gene assignments is listed here.

[Trans-cinnamate degradation, trans-cinnamate => acetyl-CoA (module M00545, complete in this genome)]
5) trans-2,3-Dihydroxycinnamate <=> 2-Hydroxy-6-ketononatrienedioate. trans-2,3-Dihydroxycinnamate + Oxygen <=> 2-Hydroxy-6-ketononatrienedioate (R06788, EC 1.13.11.16). Catalysed by 2,3-dihydroxyphenylpropionate 1,2-dioxygenase: HPC71_03300.
6) 2-Hydroxy-6-ketononatrienedioate <=> 2-Hydroxy-2,4-pentadienoate. 2-Hydroxy-6-ketononatrienedioate + H2O <=> 2-Hydroxy-2,4-pentadienoate + Fumarate (R06789, EC 3.7.1.14). Catalysed by 2-hydroxy-6-oxonona-2,4-dienedioate hydrolase: HPC71_13465.
7) 2-Hydroxy-2,4-pentadienoate <=> 4-Hydroxy-2-oxopentanoate. 2-Hydroxy-2,4-pentadienoate + H2O <=> 4-Hydroxy-2-oxopentanoate (R02601, EC 4.2.1.80). Catalysed by 2-keto-4-pentenoate hydratase: HPC71_19750.
8) 4-Hydroxy-2-oxopentanoate <=> Acetaldehyde. Acetaldehyde + Pyruvate <=> 4-Hydroxy-2-oxopentanoate (R00750, EC 4.1.3.39). Catalysed by 4-hydroxy 2-oxovalerate aldolase: dmpG (HPC71_09505), dmpG (HPC71_13435).
9) Acetaldehyde <=> Acetyl-CoA. Acetaldehyde + CoA + NAD+ <=> Acetyl-CoA + NADH + H+ (R00228, EC 1.2.1.10). Catalysed by acetaldehyde dehydrogenase: HPC71_09500, HPC71_13440.

[Ornithine-ammonia cycle (module M00978, complete in this genome)]
1) Ammonia <=> L-Glutamine. ATP + L-Glutamate + Ammonia <=> ADP + Orthophosphate + L-Glutamine (R00253, EC 6.3.1.2). Catalysed by glutamine synthetase: HPC71_10150, glnA (HPC71_13285), HPC71_13880.
2) L-Glutamine <=> Carbamoyl phosphate. 2 ATP + L-Glutamine + HCO3- + H2O <=> 2 ADP + Orthophosphate + L-Glutamate + Carbamoyl phosphate (R00575, EC 6.3.5.5). Catalysed by carbamoyl-phosphate synthase large subunit: carB (HPC71_12105); carbamoyl-phosphate synthase small subunit: carA (HPC71_12110).
3) Carbamoyl phosphate <=> L-Citrulline. Carbamoyl phosphate + L-Ornithine <=> Orthophosphate + L-Citrulline (R01398, EC 2.1.3.3). Catalysed by ornithine carbamoyltransferase: argF (HPC71_02305), argF (HPC71_11805).
4) L-Citrulline <=> N-(L-Arginino)succinate. ATP + L-Citrulline + L-Aspartate <=> AMP + Diphosphate + N-(L-Arginino)succinate (R01954, EC 6.3.4.5). Catalysed by argininosuccinate synthase: argG (HPC71_11795).
5) N-(L-Arginino)succinate <=> L-Arginine. N-(L-Arginino)succinate <=> Fumarate + L-Arginine (R01086, EC 4.3.2.1). Catalysed by argininosuccinate lyase: argH (HPC71_11785).
6) L-Arginine <=> CO2 + Ammonia. Reaction R13308.

[GABA (gamma-Aminobutyrate) shunt (module M00027, complete in this genome)]
1) L-Glutamate <=> 4-Aminobutanoate. L-Glutamate <=> 4-Aminobutanoate + CO2 (R00261, EC 4.1.1.15). Catalysed by glutamate decarboxylase: HPC71_11390.
2) 4-Aminobutanoate <=> Succinate semialdehyde. 4-Aminobutanoate + 2-Oxoglutarate <=> Succinate semialdehyde + L-Glutamate (R01648, EC 2.6.1.19). Catalysed by 4-aminobutyrate aminotransferase / (S)-3-amino-2-methylpropionate transaminase / 5-aminovalerate transaminase: gabT (HPC71_07315).
3) Succinate semialdehyde <=> Succinate. Succinate semialdehyde + NAD+ + H2O <=> Succinate + NADH + H+ (R00713, EC 1.2.1.16). Catalysed by succinate-semialdehyde dehydrogenase / glutarate-semialdehyde dehydrogenase: HPC71_02575, HPC71_03305, HPC71_15335, HPC71_17075, HPC71_17985, HPC71_19755, HPC71_20415. Alternatively: Succinate semialdehyde + NADP+ + H2O <=> Succinate + NADPH + H+ (R00714, EC 1.2.1.16, 1.2.1.79). Catalysed by succinate-semialdehyde dehydrogenase / glutarate-semialdehyde dehydrogenase: HPC71_02575, HPC71_03305, HPC71_15335, HPC71_17075, HPC71_17985, HPC71_19755, HPC71_20415.

[Ornithine biosynthesis, glutamate => ornithine (module M00028, complete in this genome)]
1) L-Glutamate <=> N-Acetyl-L-glutamate. Acetyl-CoA + L-Glutamate <=> CoA + N-Acetyl-L-glutamate (R00259, EC 2.3.1.1). Catalysed by glutamate N-acetyltransferase / amino-acid N-acetyltransferase: argJ (HPC71_11820); N-acetylglutamate synthase: HPC71_05165.
2) N-Acetyl-L-glutamate <=> N-Acetyl-L-glutamate 5-phosphate. ATP + N-Acetyl-L-glutamate <=> ADP + N-Acetyl-L-glutamate 5-phosphate (R02649, EC 2.7.2.8). Catalysed by acetylglutamate kinase: argB (HPC71_11815).
3) N-Acetyl-L-glutamate 5-phosphate <=> N-Acetyl-L-glutamate 5-semialdehyde. Reaction R03443.
4) N-Acetyl-L-glutamate 5-semialdehyde <=> N-Acetylornithine. N-Acetylornithine + 2-Oxoglutarate <=> N-Acetyl-L-glutamate 5-semialdehyde + L-Glutamate (R02283, EC 2.6.1.11). Catalysed by acetylornithine/N-succinyldiaminopimelate aminotransferase: HPC71_11810.
5) N-Acetylornithine <=> L-Ornithine. N-Acetylornithine + L-Glutamate <=> L-Ornithine + N-Acetyl-L-glutamate (R02282, EC 2.3.1.35). Catalysed by glutamate N-acetyltransferase / amino-acid N-acetyltransferase: argJ.

[Entner-Doudoroff pathway, glucose-6P => glyceraldehyde-3P + pyruvate (module M00008, complete in this genome)]
1) beta-D-Glucose 6-phosphate <=> D-Glucono-1,5-lactone 6-phosphate. Reaction R02736 (zwf), as in step 1 of module M00006.
2) D-Glucono-1,5-lactone 6-phosphate <=> 6-Phospho-D-gluconate. Reaction R02035 (pgl), as in step 2 of module M00006.
3) 6-Phospho-D-gluconate <=> 2-Dehydro-3-deoxy-6-phospho-D-gluconate. 6-Phospho-D-gluconate <=> 2-Dehydro-3-deoxy-6-phospho-D-gluconate + H2O (R02036, EC 4.2.1.12). Catalysed by phosphogluconate dehydratase: HPC71_00190.
4) 2-Dehydro-3-deoxy-6-phospho-D-gluconate <=> D-Glyceraldehyde 3-phosphate + Pyruvate (R05605, EC 4.1.2.14). Catalysed by 2-dehydro-3-deoxyphosphogluconate aldolase / (4S)-4-hydroxy-2-oxoglutarate aldolase: eda (HPC71_00195).

[Glycine cleavage system (module M00621, complete in this genome)]
1) Glycine + Lipoylprotein <=> [Protein]-S8-aminomethyldihydrolipoyllysine + CO2 (R03425, EC 1.4.4.2). Catalysed by glycine cleavage system P protein (glycine dehydrogenase): gcvP (HPC71_11110).
2) [Protein]-S8-aminomethyldihydrolipoyllysine + Tetrahydrofolate <=> Dihydrolipoylprotein + 5,10-Methylenetetrahydrofolate + Ammonia (R04125, EC 2.1.2.10). Catalysed by glycine cleavage system T protein (aminomethyltransferase): gcvT (HPC71_13195).
3) Dihydrolipoylprotein <=> Lipoylprotein. Dihydrolipoylprotein + NAD+ <=> Lipoylprotein + NADH + H+ (R03815, EC 1.8.1.4). Catalysed by dihydrolipoyl dehydrogenase: lpdA.
4) From the substrate of step 2: Glycine + Tetrahydrofolate <=> Ammonia + 5,10-Methylenetetrahydrofolate. Glycine + Tetrahydrofolate + NAD+ <=> 5,10-Methylenetetrahydrofolate + Ammonia + CO2 + NADH + H+ (R01221, EC 1.4.1.27). Catalysed by glycine cleavage system P protein (glycine dehydrogenase): gcvP; dihydrolipoyl dehydrogenase: lpdA; glycine cleavage system T protein (aminomethyltransferase): gcvT; glycine cleavage system H protein: gcvH (HPC71_11135).

[Lipoic acid biosynthesis, plants and bacteria, octanoyl-ACP => dihydrolipoyl-E2/H (module M00881, complete in this genome)]
1) Octanoyl-[acp] <=> [Lipoyl-carrier protein E2]-N6-octanoyl-L-lysine. Octanoyl-[acp] + Lipoyl-carrier protein E2 <=> [Lipoyl-carrier protein E2]-N6-octanoyl-L-lysine + Acyl-carrier protein (R12427, EC 2.3.1.181). Catalysed by lipoyl(octanoyl) transferase: lipB (HPC71_13245).
2) [Lipoyl-carrier protein E2]-N6-octanoyl-L-lysine <=> Enzyme N6-(dihydrolipoyl)lysine. [Lipoyl-carrier protein E2]-N6-octanoyl-L-lysine + [Fe-S] cluster scaffold protein carrying a [4Fe-4S]2+ cluster + 2 S-Adenosyl-L-methionine + 2 Reduced [2Fe-2S] ferredoxin + 8 H+ <=> Enzyme N6-(dihydrolipoyl)lysine + [Fe-S] cluster scaffold protein + 2 Hydrogen sulfide + 4 Fe2+ + 2 L-Methionine + 2 5'-Deoxyadenosine + 2 Oxidized [2Fe-2S] ferredoxin (R12423, EC 2.8.1.8). Catalysed by lipoyl synthase: lipA (HPC71_13265).
3) From the substrate of step 1: Octanoyl-[acp] <=> [Glycine cleavage system H]-N6-octanoyl-L-lysine. Octanoyl-[acp] + Glycine cleavage system H <=> [Glycine cleavage system H]-N6-octanoyl-L-lysine + Acyl-carrier protein (R12428, EC 2.3.1.181). Catalysed by lipoyl(octanoyl) transferase: lipB.
4) [Glycine cleavage system H]-N6-octanoyl-L-lysine <=> Dihydrolipoylprotein. [Glycine cleavage system H]-N6-octanoyl-L-lysine + [Fe-S] cluster scaffold protein carrying a [4Fe-4S]2+ cluster + 2 S-Adenosyl-L-methionine + 2 Reduced [2Fe-2S] ferredoxin + 8 H+ <=> Dihydrolipoylprotein + [Fe-S] cluster scaffold protein + 2 Hydrogen sulfide + 4 Fe2+ + 2 L-Methionine + 2 5'-Deoxyadenosine + 2 Oxidized [2Fe-2S] ferredoxin (R12424, EC 2.8.1.8). Catalysed by lipoyl synthase: lipA.

[C10-C20 isoprenoid biosynthesis, bacteria (module M00364, complete in this genome)]
1) Dimethylallyl diphosphate + Isopentenyl diphosphate <=> Geranyl diphosphate. Dimethylallyl diphosphate + Isopentenyl diphosphate <=> Diphosphate + Geranyl diphosphate (R01658, EC 2.5.1.1). Catalysed by geranylgeranyl diphosphate synthase, type I: HPC71_07915; geranylgeranyl diphosphate synthase, type II: HPC71_05405.
2) Geranyl diphosphate + Isopentenyl diphosphate <=> trans,trans-Farnesyl diphosphate. Geranyl diphosphate + Isopentenyl diphosphate <=> Diphosphate + trans,trans-Farnesyl diphosphate (R02003, EC 2.5.1.10). Catalysed by geranylgeranyl diphosphate synthase, type I: HPC71_07915; geranylgeranyl diphosphate synthase, type II: HPC71_05405.
3) trans,trans-Farnesyl diphosphate + Isopentenyl diphosphate <=> Geranylgeranyl diphosphate. trans,trans-Farnesyl diphosphate + Isopentenyl diphosphate <=> Diphosphate + Geranylgeranyl diphosphate (R02061, EC 2.5.1.29). Catalysed by geranylgeranyl diphosphate synthase, type I: HPC71_07915; geranylgeranyl diphosphate synthase, type II: HPC71_05405.

[Pentose phosphate pathway, non-oxidative phase, fructose-6P => ribose-5P (module M00007, complete in this genome)]
1) D-Fructose 6-phosphate + D-Glyceraldehyde 3-phosphate <=> D-Erythrose 4-phosphate + D-Xylulose 5-phosphate. Reaction R01067.
2) D-Erythrose 4-phosphate + D-Fructose 6-phosphate <=> Sedoheptulose 7-phosphate + D-Glyceraldehyde 3-phosphate. Sedoheptulose 7-phosphate + D-Glyceraldehyde 3-phosphate <=> D-Erythrose 4-phosphate + D-Fructose 6-phosphate (R08575, EC 2.2.1.2). Catalysed by transaldolase: tal (HPC71_09850).
3) Sedoheptulose 7-phosphate + D-Glyceraldehyde 3-phosphate <=> D-Ribose 5-phosphate + D-Xylulose 5-phosphate. Reaction R01641.
4) D-Xylulose 5-phosphate <=> D-Ribulose 5-phosphate. D-Ribulose 5-phosphate <=> D-Xylulose 5-phosphate (R01529, EC 5.1.3.1). Catalysed by ribulose-phosphate 3-epimerase: rpe (HPC71_12000).
5) D-Ribulose 5-phosphate <=> D-Ribose 5-phosphate. D-Ribose 5-phosphate <=> D-Ribulose 5-phosphate (R01056, EC 5.3.1.6). Catalysed by ribose 5-phosphate isomerase B: HPC71_06360.

[Coenzyme A biosynthesis, pantothenate => CoA (module M00120, complete in this genome)]
1) Pantothenate <=> D-4'-Phosphopantothenate. Reaction R03018.
2) D-4'-Phosphopantothenate <=> (R)-4'-Phosphopantothenoyl-L-cysteine. CTP + D-4'-Phosphopantothenate + L-Cysteine <=> CMP + Diphosphate + (R)-4'-Phosphopantothenoyl-L-cysteine (R04231, EC 6.3.2.5). Catalysed by phosphopantothenoylcysteine decarboxylase / phosphopantothenate---cysteine ligase: coaBC (HPC71_12060).
3) (R)-4'-Phosphopantothenoyl-L-cysteine <=> Pantetheine 4'-phosphate. (R)-4'-Phosphopantothenoyl-L-cysteine <=> Pantetheine 4'-phosphate + CO2 (R03269, EC 4.1.1.36). Catalysed by phosphopantothenoylcysteine decarboxylase / phosphopantothenate---cysteine ligase: coaBC.
4) Pantetheine 4'-phosphate <=> Dephospho-CoA. ATP + Pantetheine 4'-phosphate <=> Diphosphate + Dephospho-CoA (R03035, EC 2.7.7.3). Catalysed by pantetheine-phosphate adenylyltransferase: coaD (HPC71_07005).
5) Dephospho-CoA <=> CoA. Reaction R00130.

[Pyruvate oxidation, pyruvate => acetyl-CoA (module M00307, complete in this genome)]
1) Pyruvate + Thiamin diphosphate => 2-(alpha-Hydroxyethyl)thiamine diphosphate. Pyruvate + Thiamin diphosphate <=> 2-(alpha-Hydroxyethyl)thiamine diphosphate + CO2 (R00014, EC 1.2.4.1, 2.2.1.6). Catalysed by pyruvate dehydrogenase E1 component: aceE (HPC71_14085); acetolactate synthase I/II/III large subunit: HPC71_06700; acetolactate synthase I/III small subunit: ilvN.
2) 2-(alpha-Hydroxyethyl)thiamine diphosphate + Enzyme N6-(lipoyl)lysine <=> [Dihydrolipoyllysine-residue acetyltransferase] S-acetyldihydrolipoyllysine + Thiamin diphosphate (R03270, EC 1.2.4.1). Catalysed by pyruvate dehydrogenase E1 component: aceE.
3) [Dihydrolipoyllysine-residue acetyltransferase] S-acetyldihydrolipoyllysine => Acetyl-CoA + Enzyme N6-(dihydrolipoyl)lysine. Acetyl-CoA + Enzyme N6-(dihydrolipoyl)lysine <=> CoA + [Dihydrolipoyllysine-residue acetyltransferase] S-acetyldihydrolipoyllysine (R02569, EC 2.3.1.12). Catalysed by pyruvate dehydrogenase E2 component (dihydrolipoyllysine-residue acetyltransferase): sucB (HPC71_02665), sucB (HPC71_13225), HPC71_19705.
  Alternative to steps 1-3: Pyruvate <=> Acetyl-CoA. Pyruvate + CoA + NAD+ <=> Acetyl-CoA + CO2 + NADH + H+ (R00209, EC 1.2.1.104). Catalysed by pyruvate dehydrogenase E1 component: aceE; dihydrolipoyl dehydrogenase: lpdA; pyruvate dehydrogenase E2 component (dihydrolipoyllysine-residue acetyltransferase): sucB, HPC71_19705. Alternatively: 2 Reduced ferredoxin + Acetyl-CoA + CO2 + 2 H+ <=> 2 Oxidized ferredoxin + Pyruvate + CoA (R01196, EC 1.2.7.11). Catalysed by 2-oxoglutarate/2-oxoacid ferredoxin oxidoreductase subunit alpha: HPC71_02245; 2-oxoglutarate/2-oxoacid ferredoxin oxidoreductase subunit beta: HPC71_02240.
4) Enzyme N6-(dihydrolipoyl)lysine <=> Enzyme N6-(lipoyl)lysine. Reaction R07618 (lpdA), as in step 6 of module M00009.

[Proline metabolism (module M00972, complete in this genome)]
1) L-Ornithine <=> L-Glutamate 5-semialdehyde. L-Ornithine + 2-Oxoglutarate <=> L-Glutamate 5-semialdehyde + L-Glutamate (R00667, EC 2.6.1.13). Catalysed by ornithine--oxo-acid transaminase: rocD (HPC71_04125).
2) L-Glutamate 5-semialdehyde <=> (S)-1-Pyrroline-5-carboxylate. L-Glutamate 5-semialdehyde <=> (S)-1-Pyrroline-5-carboxylate + H2O (R03314). Non-enzymatic.
3) (S)-1-Pyrroline-5-carboxylate <=> L-Proline. L-Proline + NAD+ <=> (S)-1-Pyrroline-5-carboxylate + NADH + H+ (R01248, EC 1.5.1.2). Catalysed by pyrroline-5-carboxylate reductase: proC (HPC71_01935). Alternatively: L-Proline + NADP+ <=> (S)-1-Pyrroline-5-carboxylate + NADPH + H+ (R01251, EC 1.5.1.2). Catalysed by pyrroline-5-carboxylate reductase: proC.
4) L-Proline <=> (S)-1-Pyrroline-5-carboxylate. Reaction R01253.

[UDP-GlcNAc biosynthesis, prokaryotes, Fru-6P => UDP-GlcNAc (module M00909, complete in this genome)]
1) D-Fructose 6-phosphate <=> D-Glucosamine 6-phosphate. L-Glutamine + D-Fructose 6-phosphate <=> L-Glutamate + D-Glucosamine 6-phosphate (R00768, EC 2.6.1.16). Catalysed by glutamine---fructose-6-phosphate transaminase (isomerizing): glmS (HPC71_17230).
2) D-Glucosamine 6-phosphate <=> alpha-D-Glucosamine 1-phosphate. Reaction R02060.
3) alpha-D-Glucosamine 1-phosphate <=> N-Acetyl-alpha-D-glucosamine 1-phosphate. Acetyl-CoA + alpha-D-Glucosamine 1-phosphate <=> CoA + N-Acetyl-alpha-D-glucosamine 1-phosphate (R05332, EC 2.3.1.157). Catalysed by bifunctional UDP-N-acetylglucosamine pyrophosphorylase / glucosamine-1-phosphate N-acetyltransferase: glmU (HPC71_04335).
4) N-Acetyl-alpha-D-glucosamine 1-phosphate <=> UDP-N-acetyl-alpha-D-glucosamine. UTP + N-Acetyl-alpha-D-glucosamine 1-phosphate <=> Diphosphate + UDP-N-acetyl-alpha-D-glucosamine (R00416, EC 2.7.7.23). Catalysed by bifunctional UDP-N-acetylglucosamine pyrophosphorylase / glucosamine-1-phosphate N-acetyltransferase: glmU.

[GDP-Man biosynthesis, Fru-6P => GDP-Man (module M01000, complete in this genome)]
1) D-Fructose 6-phosphate <=> D-Mannose 6-phosphate. D-Mannose 6-phosphate <=> D-Fructose 6-phosphate (R00772, EC 5.3.1.8). Catalysed by mannose-6-phosphate isomerase: HPC71_18340.
2) D-Mannose 6-phosphate <=> D-Mannose 1-phosphate (R01818, EC 5.4.2.8). Catalysed by phosphomannomutase: HPC71_16625.
3) D-Mannose 1-phosphate <=> GDP-mannose. GTP + D-Mannose 1-phosphate <=> Diphosphate + GDP-mannose (R00885, EC 2.7.7.13). Catalysed by mannose-1-phosphate guanylyltransferase: HPC71_16200.

[Leucine biosynthesis, 2-oxoisovalerate => 2-oxoisocaproate (module M00432, complete in this genome)]
1) 3-Methyl-2-oxobutanoic acid + Acetyl-CoA <=> alpha-Isopropylmalate. Reaction R01213.
2) alpha-Isopropylmalate => (2R,3S)-3-Isopropylmalate. alpha-Isopropylmalate <=> 2-Isopropylmaleate + H2O (R03968, EC 4.2.1.33). Catalysed by 3-isopropylmalate/(R)-2-methylmalate dehydratase large subunit: leuC (HPC71_06935); 3-isopropylmalate/(R)-2-methylmalate dehydratase small subunit: leuD (HPC71_06940). Then: (2R,3S)-3-Isopropylmalate <=> 2-Isopropylmaleate + H2O (R04001, EC 4.2.1.33). Catalysed by 3-isopropylmalate/(R)-2-methylmalate dehydratase large subunit: leuC; 3-isopropylmalate/(R)-2-methylmalate dehydratase small subunit: leuD.
3) (2R,3S)-3-Isopropylmalate <=> 4-Methyl-2-oxopentanoate. Reaction R04426 then R01652.

[dTDP-L-Rha biosynthesis, Glc-1P => dTDP-L-Rha (module M00793, complete in this genome)]
1) D-Glucose 1-phosphate <=> dTDP-glucose. dTTP + D-Glucose 1-phosphate <=> Diphosphate + dTDP-glucose (R02328, EC 2.7.7.24). Catalysed by glucose-1-phosphate thymidylyltransferase: rfbA (HPC71_18325).
2) dTDP-glucose <=> dTDP-4-oxo-6-deoxy-D-glucose. dTDP-glucose <=> dTDP-4-oxo-6-deoxy-D-glucose + H2O (R06513, EC 4.2.1.46). Catalysed by dTDP-glucose 4,6-dehydratase: rfbB (HPC71_18330).
3) dTDP-4-oxo-6-deoxy-D-glucose <=> dTDP-4-dehydro-beta-L-rhamnose. Reaction R06514.
4) dTDP-4-dehydro-beta-L-rhamnose <=> dTDP-L-rhamnose. Reaction R02777.

[Reductive citrate cycle (Arnon-Buchanan cycle) (module M00173, partly present)]
1) Acetyl-CoA <=> Pyruvate. Reaction R01196 (HPC71_02245, HPC71_02240), as in the alternative to steps 1-3 of module M00307.
2) Pyruvate <=> Phosphoenolpyruvate. ATP + Pyruvate + H2O <=> AMP + Phosphoenolpyruvate + Orthophosphate (R00199, EC 2.7.9.2). Catalysed by pyruvate, water dikinase: ppsA (HPC71_10390).
3) Phosphoenolpyruvate <=> Oxaloacetate. Reaction R00345.
  Alternative to steps 2-3: Pyruvate <=> Oxaloacetate. ATP + Pyruvate + HCO3- <=> ADP + Orthophosphate + Oxaloacetate (R00344, EC 6.4.1.1). Catalysed by pyruvate carboxylase: HPC71_16520.
4) Oxaloacetate <=> (S)-Malate. Reaction R00342 (HPC71_16870), as in step 10 of module M00009.
5) (S)-Malate <=> Fumarate. Reaction R01082 (HPC71_04755, HPC71_04740), as in step 9 of module M00009.
6) Fumarate <=> Succinate. Reaction R02164 (HPC71_16800, HPC71_16805, HPC71_16795), as in step 8 of module M00009.
7) Succinate <=> Succinyl-CoA. Reaction R00405 (sucD, sucC), as in step 7 of module M00009.
8) Succinyl-CoA <=> 2-Oxoglutarate. Reaction R01197 (HPC71_02245, HPC71_02240), as in the alternative to steps 4-5 of module M00009.
9) 2-Oxoglutarate <=> Isocitrate. Reaction R00267 (HPC71_16855), as in step 3 of module M00009.
10) Isocitrate <=> cis-Aconitate. Reaction R01900 (HPC71_08895), as in step 2 of module M00009.
11) cis-Aconitate <=> Citrate. Reaction R01325 (HPC71_08895), as in step 2 of module M00009.
12) Citrate <=> (3S)-Citryl-CoA. Reaction R01322.
13) (3S)-Citryl-CoA <=> Oxaloacetate + Acetyl-CoA. Reaction R00354.

[Tetrahydrofolate biosynthesis, GTP => THF (module M00126, partly present)]
1) GTP <=> Formamidopyrimidine nucleoside triphosphate. GTP + H2O <=> Formamidopyrimidine nucleoside triphosphate (R00428, EC 3.5.4.16). Catalysed by GTP cyclohydrolase IA: folE (HPC71_01755).
2) Formamidopyrimidine nucleoside triphosphate <=> 2,5-Diaminopyrimidine nucleoside triphosphate. Formamidopyrimidine nucleoside triphosphate + H2O <=> 2,5-Diaminopyrimidine nucleoside triphosphate + Formate (R05046, EC 3.5.4.16). Catalysed by GTP cyclohydrolase IA: folE.
3) 2,5-Diaminopyrimidine nucleoside triphosphate <=> 2,5-Diamino-6-(5'-triphosphoryl-3',4'-trihydroxy-2'-oxopentyl)-amino-4-oxopyrimidine (R05048, EC 3.5.4.16). Catalysed by GTP cyclohydrolase IA: folE.
4) 2,5-Diamino-6-(5'-triphosphoryl-3',4'-trihydroxy-2'-oxopentyl)-amino-4-oxopyrimidine <=> 7,8-Dihydroneopterin 3'-triphosphate. 7,8-Dihydroneopterin 3'-triphosphate + H2O <=> 2,5-Diamino-6-(5'-triphosphoryl-3',4'-trihydroxy-2'-oxopentyl)-amino-4-oxopyrimidine (R04639, EC 3.5.4.16). Catalysed by GTP cyclohydrolase IA: folE.
5) 7,8-Dihydroneopterin 3'-triphosphate <=> Dihydroneopterin phosphate. Reaction R04638.
6) Dihydroneopterin phosphate <=> 7,8-Dihydroneopterin. Reaction R04621.
  Alternative to steps 5-6: 7,8-Dihydroneopterin 3'-triphosphate <=> 7,8-Dihydroneopterin. 7,8-Dihydroneopterin 3'-triphosphate + 3 H2O <=> 7,8-Dihydroneopterin + 3 Orthophosphate (R04620, EC 3.1.3.1). Catalysed by alkaline phosphatase D: HPC71_03695.
7) 7,8-Dihydroneopterin <=> 6-(Hydroxymethyl)-7,8-dihydropterin. 7,8-Dihydroneopterin <=> Glycolaldehyde + 6-(Hydroxymethyl)-7,8-dihydropterin (R03504, EC 4.1.2.25). Catalysed by 7,8-dihydroneopterin aldolase/epimerase/oxygenase: folB (HPC71_01765).
8) 6-(Hydroxymethyl)-7,8-dihydropterin <=> 6-Hydroxymethyl-7,8-dihydropterin diphosphate. ATP + 6-(Hydroxymethyl)-7,8-dihydropterin <=> AMP + 6-Hydroxymethyl-7,8-dihydropterin diphosphate (R03503, EC 2.7.6.3). Catalysed by 2-amino-4-hydroxy-6-hydroxymethyldihydropteridine diphosphokinase: folK (HPC71_01770).
9) From the product of step 7: 6-(Hydroxymethyl)-7,8-dihydropterin <=> Dihydropteroate. 6-(Hydroxymethyl)-7,8-dihydropterin + 4-Aminobenzoate <=> Dihydropteroate + H2O (R03066, EC 2.5.1.15). Catalysed by dihydropteroate synthase: folP (HPC71_01760).
10) From the product of step 8: 6-Hydroxymethyl-7,8-dihydropterin diphosphate <=> Dihydropteroate. 6-Hydroxymethyl-7,8-dihydropterin diphosphate + 4-Aminobenzoate <=> Diphosphate + Dihydropteroate (R03067, EC 2.5.1.15). Catalysed by dihydropteroate synthase: folP.
11) Dihydropteroate <=> Dihydrofolate. Reaction R02237.
12) Dihydrofolate <=> Tetrahydrofolate. Reaction R00936 or R00939.

[Deoxyribonucleotide biosynthesis, ADP/GDP/CDP/UDP => dATP/dGTP/dCTP/dUTP (module M00053, partly present)]
1) ADP <=> dADP. dADP + Thioredoxin disulfide + H2O <=> Thioredoxin + ADP (R02017, EC 1.17.4.1). Catalysed by ribonucleoside-diphosphate reductase alpha chain: HPC71_03745.
2) dADP <=> dATP. ATP + dADP <=> ADP + dATP (R01137, EC 2.7.4.6). Catalysed by nucleoside-diphosphate kinase: ndk.
3) New starting compound: GDP <=> dGDP. dGDP + Thioredoxin disulfide + H2O <=> GDP + Thioredoxin (R02019, EC 1.17.4.1). Catalysed by ribonucleoside-diphosphate reductase alpha chain: HPC71_03745.
4) dGDP <=> dGTP. ATP + dGDP <=> ADP + dGTP (R01857, EC 2.7.4.6). Catalysed by nucleoside-diphosphate kinase: ndk.
5) New starting compound: CDP <=> dCDP. dCDP + Thioredoxin disulfide + H2O <=> Thioredoxin + CDP (R02024, EC 1.17.4.1). Catalysed by ribonucleoside-diphosphate reductase alpha chain: HPC71_03745.
6) dCDP <=> dCTP. ATP + dCDP <=> ADP + dCTP (R02326, EC 2.7.4.6). Catalysed by nucleoside-diphosphate kinase: ndk.
7) New starting compound: UDP <=> dUDP. dUDP + Thioredoxin disulfide + H2O <=> Thioredoxin + UDP (R02018, EC 1.17.4.1). Catalysed by ribonucleoside-diphosphate reductase alpha chain: HPC71_03745.
8) dUDP <=> dUTP. ATP + dUDP <=> ADP + dUTP (R02331, EC 2.7.4.6). Catalysed by nucleoside-diphosphate kinase: ndk.

[De novo pyrimidine biosynthesis, glutamine (+ PRPP) => UMP (module M00051, partly present)]
1) L-Glutamine <=> Carbamoyl phosphate. Reaction R00575 (carB, carA), as in step 2 of module M00978.
2) Carbamoyl phosphate <=> N-Carbamoyl-L-aspartate. Carbamoyl phosphate + L-Aspartate <=> Orthophosphate + N-Carbamoyl-L-aspartate (R01397, EC 2.1.3.2). Catalysed by aspartate carbamoyltransferase catalytic subunit: HPC71_12135.
3) N-Carbamoyl-L-aspartate <=> (S)-Dihydroorotate. (S)-Dihydroorotate + H2O <=> N-Carbamoyl-L-aspartate (R01993, EC 3.5.2.3). Catalysed by dihydroorotase: HPC71_11285, HPC71_12130.
4) (S)-Dihydroorotate <=> Orotate. (S)-Dihydroorotate + Quinone <=> Orotate + Hydroquinone (R01868, EC 1.3.5.2). Catalysed by dihydroorotate dehydrogenase: HPC71_12100. Alternatively: (S)-Dihydroorotate + NAD+ <=> Orotate + H+ + NADH (R01869, EC 1.3.1.14). Catalysed by dihydroorotate dehydrogenase electron transfer subunit: HPC71_12095; dihydroorotate dehydrogenase (NAD+) catalytic subunit: HPC71_12090.
5) Orotate + 5-Phospho-alpha-D-ribose 1-diphosphate <=> Orotidine 5'-phosphate. Orotidine 5'-phosphate + Diphosphate <=> Orotate + 5-Phospho-alpha-D-ribose 1-diphosphate (R01870, EC 2.4.2.10). Catalysed by orotate phosphoribosyltransferase: pyrE (HPC71_19180).
6) Orotidine 5'-phosphate <=> UMP. Orotidine 5'-phosphate <=> UMP + CO2 (R00965, EC 4.1.1.23). Catalysed by orotidine-5'-phosphate decarboxylase: pyrF (HPC71_12085).

[Methionine biosynthesis, aspartate => homoserine => methionine (module M00017, partly present)]
1) L-Aspartate <=> 4-Phospho-L-aspartate. Reaction R00480 (HPC71_00925), as in step 1 of module M00016.
2) 4-Phospho-L-aspartate <=> L-Aspartate 4-semialdehyde. Reaction R02291 (HPC71_00930), as in step 2 of module M00016.
3) L-Aspartate 4-semialdehyde <=> L-Homoserine. L-Homoserine + NAD+ <=> L-Aspartate 4-semialdehyde + NADH + H+ (R01773, EC 1.1.1.3). Catalysed by homoserine dehydrogenase: HPC71_15035. Alternatively: L-Homoserine + NADP+ <=> L-Aspartate 4-semialdehyde + NADPH + H+ (R01775, EC 1.1.1.3). Catalysed by homoserine dehydrogenase: HPC71_15035.
4) L-Homoserine <=> O-Succinyl-L-homoserine. Succinyl-CoA + L-Homoserine <=> CoA + O-Succinyl-L-homoserine (R01777, EC 2.3.1.46). Catalysed by homoserine O-acetyltransferase/O-succinyltransferase: HPC71_00375.
5) O-Succinyl-L-homoserine <=> L-Cystathionine. Reaction R03260.
6) From the product of step 3: L-Homoserine <=> O-Phospho-L-homoserine. Reaction R01771.
7) O-Phospho-L-homoserine <=> L-Cystathionine. Reaction R13363.
8) L-Cystathionine <=> L-Homocysteine. L-Cystathionine + H2O <=> L-Homocysteine + Ammonia + Pyruvate (R01286, EC 4.4.1.13). Catalysed by cysteine-S-conjugate beta-lyase: HPC71_20305.
9) L-Homocysteine <=> L-Methionine. 5-Methyltetrahydrofolate + L-Homocysteine <=> Tetrahydrofolate + L-Methionine (R00946, EC 2.1.1.13). Catalysed by 5-methyltetrahydrofolate--homocysteine methyltransferase: metH (HPC71_10490).

[Pyrimidine deoxyribonucleotide biosynthesis, UDP => dTTP (module M00938, partly present)]
1) UDP <=> dUDP. Reaction R02018 (HPC71_03745), as in step 7 of module M00053.
2) dUDP <=> dUTP. Reaction R02331 (ndk), as in step 8 of module M00053.
3) dUTP <=> dUMP. dUTP + H2O <=> dUMP + Diphosphate (R02100, EC 3.6.1.23). Catalysed by dUTP diphosphatase: dut (HPC71_08715).
4) dUMP <=> dTMP. dUMP + 5,10-Methylenetetrahydrofolate <=> Dihydrofolate + dTMP (R02101, EC 2.1.1.45). Catalysed by thymidylate synthase: HPC71_13080.
5) dTMP <=> dTDP. ATP + dTMP <=> ADP + dTDP (R02094, EC 2.7.4.9). Catalysed by dTMP kinase: tmk (HPC71_01205).
6) dTDP <=> dTTP. ATP + dTDP <=> ADP + dTTP (R02093, EC 2.7.4.6). Catalysed by nucleoside-diphosphate kinase: ndk.

[Adenine ribonucleotide degradation, AMP => Urate (module M00958, partly present)]
1) AMP <=> IMP. Reaction R00181.
2) IMP <=> Inosine. IMP + H2O <=> Inosine + Orthophosphate (R01126, EC 3.1.3.5). Catalysed by 5'-nucleotidase: HPC71_12950; 5'-nucleotidase: HPC71_00605.
3) From the substrate of step 1: AMP <=> Adenosine. AMP + H2O <=> Adenosine + Orthophosphate (R00183, EC 3.1.3.5). Catalysed by 5'-nucleotidase: HPC71_12950; 5'-nucleotidase: HPC71_00605.
4) Adenosine <=> Inosine. Adenosine + H2O <=> Inosine + Ammonia (R01560, EC 3.5.4.4). Catalysed by adenosine deaminase: HPC71_16665; purine-nucleoside/S-methyl-5'-thioadenosine phosphorylase / adenosine deaminase: HPC71_08065.
5) Inosine <=> Hypoxanthine. Inosine + Orthophosphate <=> Hypoxanthine + alpha-D-Ribose 1-phosphate (R01863, EC 2.4.2.1). Catalysed by purine-nucleoside phosphorylase: HPC71_16570; purine-nucleoside/S-methyl-5'-thioadenosine phosphorylase / adenosine deaminase: HPC71_08065.
6) Hypoxanthine <=> Xanthine. Hypoxanthine + NAD+ + H2O <=> Xanthine + NADH + H+ (R01768, EC 1.17.1.4). Catalysed by xanthine dehydrogenase YagT iron-sulfur-binding subunit: HPC71_16350.
7) Xanthine <=> Urate. Xanthine + NAD+ + H2O <=> Urate + NADH + H+ (R02103, EC 1.17.1.4). Catalysed by xanthine dehydrogenase YagT iron-sulfur-binding subunit: HPC71_16350.

[Purine degradation, xanthine => urea (module M00546, partly present)]
1) Xanthine <=> Urate. Reaction R02103 (HPC71_16350), as in step 7 of module M00958.
2) Urate <=> 5-Hydroxyisourate. Urate + Oxygen + H2O <=> 5-Hydroxyisourate + Hydrogen peroxide (R02106, EC 1.7.3.3). Catalysed by urate oxidase: pucL (HPC71_05090).
3) 5-Hydroxyisourate <=> 5-Hydroxy-2-oxo-4-ureido-2,5-dihydro-1H-imidazole-5-carboxylate. 5-Hydroxyisourate + H2O <=> 5-Hydroxy-2-oxo-4-ureido-2,5-dihydro-1H-imidazole-5-carboxylate (R06601, EC 3.5.2.17). Catalysed by 5-hydroxyisourate hydrolase: HPC71_05095.
4) 5-Hydroxy-2-oxo-4-ureido-2,5-dihydro-1H-imidazole-5-carboxylate <=> (S)-Allantoin. 5-Hydroxy-2-oxo-4-ureido-2,5-dihydro-1H-imidazole-5-carboxylate <=> (S)-Allantoin + CO2 (R06604, EC 4.1.1.97). Catalysed by 2-oxo-4-hydroxy-4-carboxy-5-ureidoimidazoline decarboxylase: uraD (HPC71_05100).
5) (S)-Allantoin <=> Allantoate. (S)-Allantoin + H2O <=> Allantoate (R02425, EC 3.5.2.5). Catalysed by allantoinase: HPC71_04615.
6) Allantoate <=> Urea. Reaction R02422.

[Siroheme biosynthesis, glutamyl-tRNA => siroheme (module M00846, partly present)]
1) L-Glutamyl-tRNA(Glu) <=> (S)-4-Amino-5-oxopentanoate. Reaction R04109.
